Streptococcus pneumoniae R6 SEED model (ModelSEED/ProjectNotebooks): Purine conversions
Organism: Streptococcus pneumoniae R6
18 reactions and 13 genes.

- Phosphate + H+ + Deoxyinosine <=> HYXN + deoxyribose-1-phosphate in the cytosol. Deoxyinosine:orthophosphate ribosyltransferase (EC 2.4.2.1), encoded by peg.734 or peg.738.
- Phosphate + H+ + Inosine <=> HYXN + Ribose 1-phosphate in the cytosol. inosine:orthophosphate ribosyltransferase (EC 2.4.2.1), encoded by peg.734 or peg.738.
- PRPP + HYXN => PPi + IMP in the cytosol. IMP:pyrophosphate phosphoribosyltransferase (EC 2.4.2.8), encoded by peg.11.
- GTP + L-Aspartate + IMP => Phosphate + GDP + 2 H+ + Adenylosuccinate in the cytosol. IMP:L-aspartate ligase (GDP-forming) (EC 6.3.4.4), encoded by peg.21.
- Adenylosuccinate <=> AMP + Fumarate in the cytosol. N6-(1,2-Dicarboxyethyl)AMP AMP-lyase (EC 4.3.2.2), encoded by peg.56.
- H2O + NAD + IMP <=> NADH + H+ + XMP in the cytosol. IMP:NAD+ oxidoreductase (EC 1.1.1.205), encoded by peg.2030.
- H2O + ATP + L-Glutamine + XMP => PPi + AMP + L-Glutamate + H+ + GMP in the cytosol. Xanthosine-5'-phosphate:L-glutamine amido-ligase (AMP-forming) (EC 6.3.5.2), encoded by peg.1299.
- NADPH + 2 H+ + GMP => NADP + NH3 + IMP in the cytosol. NADH:guanosine-5'-phosphate oxidoreductase(deaminating) (EC 1.7.1.7), encoded by peg.1127.
- Phosphate + H+ + Adenosine <=> Adenine + Ribose 1-phosphate in the cytosol. Adenosine:orthophosphate ribosyltransferase (EC 2.4.2.1), encoded by peg.734 or peg.738.
- PRPP + Adenine => PPi + AMP in the cytosol. AMP:pyrophosphate phosphoribosyltransferase (EC 2.4.2.7), encoded by peg.2061.
- Phosphate + H+ + Xanthosine <=> XAN + Ribose 1-phosphate in the cytosol. Xanthosine:orthophosphate ribosyltransferase (EC 2.4.2.1), encoded by peg.734 or peg.738.
- PRPP + XAN => PPi + XMP in the cytosol. XMP:pyrophosphate phosphoribosyltransferase (EC 2.4.2.8), encoded by peg.11 or peg.1660.
- Phosphate + H+ + Guanosine <=> Guanine + Ribose 1-phosphate in the cytosol. guanosine:orthophosphate ribosyltransferase (EC 2.4.2.1), encoded by peg.734 or peg.738.
- PRPP + Guanine => PPi + GMP in the cytosol. GMP:pyrophosphate phosphoribosyltransferase (EC 2.4.2.7), encoded by peg.11.
- H2O + dGTP <=> H+ + Deoxyguanosine + Triphosphate in the cytosol. dGTP triphosphohydrolase (EC 3.1.5.1), encoded by peg.2302.
- ATP + dAMP <=> ADP + dADP in the cytosol. ATP:AMP phosphotransferase (EC 2.7.4.3), encoded by peg.210.
- ATP + AMP <=> 2 ADP in the cytosol. ATP:AMP phosphotransferase (EC 2.7.4.3), encoded by peg.210.
- ATP + GDP <=> ADP + GTP in the cytosol. ATP:nucleoside-diphosphate phosphatransferase (EC 2.7.4.6), encoded by peg.1773.